AGORA2 Streptococcus agalactiae CCUG 37742: Vitamin B6 metabolism
Organism: Streptococcus agalactiae CCUG 37742
6 reactions and 6 genes.

1. Pyridoxine biosynthesis glutamine amidotransferase (PLPS), EC 2.4.2.-
   Glyceraldehyde 3-phosphate + L-glutamine + D-ribulose 5-phosphate(2-) → L-glutamate + 3 H2O + H+ + phosphate + Pyridoxal 5-phosphate  (cytosol)

2. O-Phospho-4-hydroxy-L-threonine:2-oxoglutarate aminotransferase (OHPBAT), EC 2.6.1.52
   L-glutamate + 2-Oxo-3-hydroxy-4-phosphobutanoate ⇌ 2-Oxoglutarate + O-Phospho-4-hydroxy-L-threonine  (cytosol)
   Genes: 1154814.3.1516.peg

3. 4-Hydroxy-L-threonine synthase (4HTHRS), EC 4.2.3.1
   H2O + O-Phospho-4-hydroxy-L-threonine → 4-Hydroxy-L-threonine + phosphate  (cytosol)
   Genes: SAG0065_RS119260 or WP_001029133.1

4. Pyridoxamine Kinase (PYDAMK), EC 2.7.1.35
   ATP + Pyridoxamine → ADP + H+ + Pyridoxamine 5-phosphate  (cytosol)
   Genes: thrB or SAG0065_RS113415

5. Pyridoxal Kinase (PYDXK), EC 2.7.1.35
   ATP + Pyridoxal → ADP + H+ + Pyridoxal 5-phosphate  (cytosol)
   Genes: 1154814.3.875_12.peg

6. Pyridoxine Kinase (PYDXNK), EC 2.7.1.35
   ATP + Pyridoxine → ADP + H+ + Pyridoxine 5-phosphate  (cytosol)
   Genes: SAG0065_RS113415 or thrB

Genes: SAG0065_RS119260, WP_001029133.1, 1154814.3.1516.peg, thrB, SAG0065_RS113415, 1154814.3.875_12.peg